Cardiolipin Biosynthesis CL(16:1(9Z)/18:1(11Z)/20:4(8Z,11Z,14Z,17Z)/20:4(8Z,11Z,14Z,17Z)) (SMP0098917, PW099940)

Organism: Drosophila melanogaster
Category: Metabolite Pathway / Metabolic

Reactions and transport
1. NADH + Dihydroxyacetone phosphate + Hydrogen Ion => NAD + Glycerol 3-phosphate; enzyme: Glycerol-3-phosphate dehydrogenase [NAD(+)], cytoplasmic (Gpdh)
2. Palmitoleyl-CoA + Glycerol 3-phosphate => Coenzyme A + LPA(16:1(9Z)/0:0); enzyme: BcDNA.GH07066 (mino)
3. LPA(16:1(9Z)/0:0) + cis-Vaccenoyl-CoA => Coenzyme A + PA(16:1(9Z)/18:1(11Z)); enzyme: 1-acyl-sn-glycerol-3-phosphate acyltransferase (Agpat1)
4. Transport: PA(16:1(9Z)/18:1(11Z)) [Mitochondrial Outer Membrane] => PA(16:1(9Z)/18:1(11Z)) [Mitochondrial Inner Membrane]
5. PA(16:1(9Z)/18:1(11Z)) + Cytidine triphosphate => CDP-DG(16:1(9Z)/18:1(11Z)) + Pyrophosphate; enzyme: Phosphatidate cytidylyltransferase (CdsA-RA); EC 2.7.7.41
6. CDP-DG(16:1(9Z)/18:1(11Z)) + Glycerol 3-phosphate => Cytidine monophosphate + PGP(16:1(9Z)/18:1(11Z)); enzyme: CDP-diacylglycerol--glycerol-3-phosphate 3-phosphatidyltransferase (PL D); EC 2.7.8.5
7. Water + PGP(16:1(9Z)/18:1(11Z)) => PG(16:1(9Z)/18:1(11Z)) + Phosphate; enzyme: Phosphatidylglycerophosphatase and protein-tyrosine phosphatase 1 (PTPMT1)
8. PG(16:1(9Z)/18:1(11Z)) + CDP-DG(20:4(8Z,11Z,14Z,17Z)/20:4(8Z,11Z,14Z,17Z)) => Cytidine monophosphate + CL(16:1(9Z)/18:1(11Z)/20:4(8Z,11Z,14Z,17Z)/20:4(8Z,11Z,14Z,17Z)); enzyme: Probable cardiolipin synthase (CMP-forming) (CLS)

Linked pathways
Glycolysis via Dihydroxyacetone phosphate

Proteins
Phosphatidate cytidylyltransferase (CdsA-RA, B6IDT4); BcDNA.GH07066 (mino, Q9Y137); 1-acyl-sn-glycerol-3-phosphate acyltransferase (Agpat1, Q9VYJ4); Glycerol-3-phosphate dehydrogenase [NAD(+)], cytoplasmic (Gpdh, Q9VML0); CDP-diacylglycerol--glycerol-3-phosphate 3-phosphatidyltransferase (PL D, Q9VE36); Phosphatidylglycerophosphatase and protein-tyrosine phosphatase 1 (PTPMT1, Q9VCI6); Probable cardiolipin synthase (CMP-forming) (CLS, Q9VBN4)

Metabolites
CDP-DG(16:1(9Z)/18:1(11Z)); CDP-DG(20:4(8Z,11Z,14Z,17Z)/20:4(8Z,11Z,14Z,17Z)); CL(16:1(9Z)/18:1(11Z)/20:4(8Z,11Z,14Z,17Z)/20:4(8Z,11Z,14Z,17Z)); Coenzyme A; Cytidine monophosphate; Cytidine triphosphate; Dihydroxyacetone phosphate; Glycerol 3-phosphate; Hydrogen Ion; LPA(16:1(9Z)/0:0); NAD; NADH; PA(16:1(9Z)/18:1(11Z)); PG(16:1(9Z)/18:1(11Z)); PGP(16:1(9Z)/18:1(11Z)); Palmitoleyl-CoA; Phosphate; Pyrophosphate; Water; cis-Vaccenoyl-CoA

Description
Cardiolipin (CL) is an important component of the inner mitochondrial membrane where it constitutes about 20% of the total lipid composition. It is essential for the optimal function of numerous enzymes that are involved in mitochondrial energy metabolism (Wikipedia). Cardiolipin biosynthesis occurs mainly in the mitochondria, but there also exists an alternative synthesis route for CDP-diacylglycerol that takes place in the endoplasmic reticulum. This second route may supplement this pathway. All membrane-localized enzymes are coloured dark green in the image. First, dihydroxyacetone phosphate (or glycerone phosphate) from glycolysis is used by the cytosolic enzyme glycerol-3-phosphate dehydrogenase [NAD(+)] to synthesize sn-glycerol 3-phosphate. Second, the mitochondrial outer membrane enzyme glycerol-3-phosphate acyltransferase esterifies an acyl-group to the sn-1 position of sn-glycerol 3-phosphate to form 1-acyl-sn-glycerol 3-phosphate (lysophosphatidic acid or LPA). Third, the enzyme 1-acyl-sn-glycerol-3-phosphate acyltransferase converts LPA into phosphatidic acid (PA or 1,2-diacyl-sn-glycerol 3-phosphate) by esterifying an acyl-group to the sn-2 position of the glycerol backbone. PA is then transferred to the inner mitochondrial membrane to continue cardiolipin synthesis. Fourth, magnesium-dependent phosphatidate cytidylyltransferase catalyzes the conversion of PA into CDP-diacylglycerol. Fifth, CDP-diacylglycerol--glycerol-3-phosphate 3-phosphatidyltransferase synthesizes phosphatidylglycerophosphate (PGP). Sixth, phosphatidylglycerophosphatase and protein-tyrosine phosphatase dephosphorylates PGP to form phosphatidylglycerol (PG). Last, cardiolipin synthase catalyzes the synthesis of cardiolipin by transferring a phosphatidyl group from a second CDP-diacylglycerol to PG. It requires a divalent metal cation cofactor.

References
PMID 21676256, PMID 22409430, PMID 21985965, PMID 10731132, PMID 12537568, PMID 12537572